Terpenoid backbone biosynthesis in Klebsiella pneumoniae 500 1420
Subsystem of AGORA2 Klebsiella pneumoniae 500 1420, a genome-scale metabolic model of Klebsiella pneumoniae 500 1420, version 2.01. It holds 19 reactions and 19 genes.
Reactions are grouped by the subsystem they have in other AGORA2 strains.

reaction | equation | compartment | EC | gene rule | PMID
DXPS: 1-deoxy-D-xylulose 5-phosphate synthase | Glyceraldehyde 3-phosphate + H+ + Pyruvate → CO2 + 1-deoxy-D-xylulose 5-phosphate | cytoplasm | 4.1.3.37 | J052_RS20730 or WP_002891360.1 | -
DXPRIr: 1-deoxy-D-xylulose reductoisomerase, reversible | 1-deoxy-D-xylulose 5-phosphate + H+ + NADPH ⇌ 2-C-methyl-D-erythritol 4-phosphate + NADP+ | cytoplasm | 1.1.1.267 | J052_RS21740 or WP_002889310.1 | -
MEPCT: 2-C-methyl-D-erythritol 4-phosphate cytidylyltransferase | 2-C-methyl-D-erythritol 4-phosphate + CTP + H+ → 4-(cytidine 5-diphospho)-2-C-methyl-D-erythritol + Diphosphate | cytoplasm | 2.7.7.60 | J052_RS05440 or WP_004151063.1 | -
CDPMEK: 4-(cytidine 5-diphospho)-2-C-methyl-D-erythritol kinase | 4-(cytidine 5-diphospho)-2-C-methyl-D-erythritol + ATP → 2-phospho-4-(cytidine 5-diphospho)-2-C-methyl-D-erythritol + ADP + H+ | cytoplasm | 2.7.1.148 | J052_RS10045 | -
MECDPS: 2-C-methyl-D-erythritol 2,4-cyclodiphosphate synthase | 2-phospho-4-(cytidine 5-diphospho)-2-C-methyl-D-erythritol → 2-C-methyl-D-erythritol 2,4-cyclodiphosphate + CMP | cytoplasm | 4.6.1.12 | WP_002915113.1 or J052_RS05445 | -
MECDPDH2: 2C-methyl-D-erythritol 2,4 cyclodiphosphate dehydratase | 2-C-methyl-D-erythritol 2,4-cyclodiphosphate + NADH → 1-hydroxy-2-methyl-2-(E)-butenyl 4-diphosphate + H2O + NAD+ | cytoplasm | 1.17.7.1 | J052_RS06705 | -
DMPPS: 1-hydroxy-2-methyl-2-(E)-butenyl 4-diphosphate reductase (dmpp) | 1-hydroxy-2-methyl-2-(E)-butenyl 4-diphosphate + H+ + NADH → Dimethylallyl diphosphate + H2O + NAD+ | cytoplasm | 1.17.1.2 | J052_RS22640 or WP_002887979.1 | -
DMADPMAT: Dimethylallyl-diphosphate:aspulvinone-E dimethylallyltransferase | Aspulvinone E + 2 Dimethylallyl diphosphate ⇌ Aspulvinone H + 2 Diphosphate | cytoplasm | - | J052_RS25105 | -
DMPPS2r: 4-hydroxy-3-methylbut-2-enyl diphosphate reductase (NADP), reversible | 1-hydroxy-2-methyl-2-(E)-butenyl 4-diphosphate + H+ + NADPH ⇌ Dimethylallyl diphosphate + H2O + NADP+ | cytoplasm | 1.17.1.2 | J052_RS22640 or WP_002887979.1 | -
LCNGDMAT: dimethylallyl-diphosphate:leachianone-G 2-dimethylallyltransferase | Dimethylallyl diphosphate + Leachianone G ⇌ Diphosphate + Sophoraflavanone G | cytoplasm | - | J052_RS24295 | -
NGNDMAT: dimethylallyl-diphosphate:naringenin 8-dimethylallyltransferase | Dimethylallyl diphosphate + Naringenin ⇌ Flavaprenin + Diphosphate | cytoplasm | - | J052_RS26170 or WP_002882914.1 | -
IPDPS: 1-hydroxy-2-methyl-2-(E)-butenyl 4-diphosphate reductase (ipdp) | 1-hydroxy-2-methyl-2-(E)-butenyl 4-diphosphate + H+ + NADH → H2O + Isopentenyl diphosphate + NAD+ | cytoplasm | 1.17.1.2 | WP_002887979.1 or J052_RS22640 | -
GGTT: geranylgeranyltranstransferase | 2-trans,6-trans,10-trans-geranylgeranyl diphosphate(3-) + Isopentenyl diphosphate → all-trans-Pentaprenyl diphosphate + Diphosphate | cytoplasm | 2.5.1.81 | WP_002918380.1 or J052_RS02725 | -
PPTT: trans-pentaprenyltranstransferase | Isopentenyl diphosphate + all-trans-Pentaprenyl diphosphate → all-trans-Hexaprenyl diphosphate + Diphosphate | cytoplasm | 2.5.1.90 | WP_002918380.1 or J052_RS02725 | -
HEXTT: trans-hexaprenyltranstransferase | all-trans-Hexaprenyl diphosphate + Isopentenyl diphosphate → all-trans-Heptaprenyl diphosphate + Diphosphate | cytoplasm | 2.5.1.30 | J052_RS02725 or WP_002918380.1 | -
HETT: all-trans-Heptaprenyltransferase | all-trans-Heptaprenyl diphosphate + Isopentenyl diphosphate → all-trans-Octaprenyl diphosphate + Diphosphate | cytoplasm | 2.5.1.90 | J052_RS02725 or WP_002918380.1 | -
IPDPS2: isopentenyl-diphosphateNAD(P)+ oxidoreductase | 1-hydroxy-2-methyl-2-(E)-butenyl 4-diphosphate + H+ + NADPH → H2O + Isopentenyl diphosphate + NADP+ | cytoplasm | 1.17.1.2 | J052_RS22640 or WP_002887979.1 | -
PCYSOR: S-prenyl-L-cysteine:oxygen oxidoreductase | H2O + O2 + Prenyl-L-cysteine → L-cysteine + Hydrogen peroxide + Prenal | cytoplasm | - | WP_002886721.1 | -
SDPNPT: solanesyl-diphosphate:4-hydroxybenzoate nonaprenyltransferase | 4-hydroxybenzoate + all-trans-Nonaprenyl diphosphate; solanesyl diphosphate ⇌ Nonaprenyl-4-hydroxybenzoate + Diphosphate | cytoplasm | - | J052_RS25105 | -

Genes: J052_RS10045, J052_RS25105, J052_RS22640, WP_002887979.1, J052_RS21740, WP_002889310.1, J052_RS20730, WP_002891360.1, WP_002918380.1, J052_RS02725, J052_RS24295, J052_RS06705, WP_002915113.1, J052_RS05445, J052_RS05440, WP_004151063.1, J052_RS26170, WP_002882914.1, WP_002886721.1